Cardiolipin Biosynthesis CL(a-13:0/i-24:0/a-15:0/i-22:0)[rac] (SMP0536356)

Organism: Mus musculus
Category: Metabolite Pathway / Metabolic

Description
Cardiolipin (CL) is an important component of the inner mitochondrial membrane where it constitutes about 20% of the total lipid composition. It is essential for the optimal function of numerous enzymes that are involved in mitochondrial energy metabolism (Wikipedia). Cardiolipin biosynthesis occurs mainly in the mitochondria, but there also exists an alternative synthesis route for CDP-diacylglycerol that takes place in the endoplasmic reticulum. This second route may supplement this pathway. All membrane-localized enzymes are coloured dark green in the image. First, dihydroxyacetone phosphate (or glycerone phosphate) from glycolysis is used by the cytosolic enzyme glycerol-3-phosphate dehydrogenase [NAD(+)] to synthesize sn-glycerol 3-phosphate. Second, the mitochondrial outer membrane enzyme glycerol-3-phosphate acyltransferase esterifies an acyl-group to the sn-1 position of sn-glycerol 3-phosphate to form 1-acyl-sn-glycerol 3-phosphate (lysophosphatidic acid or LPA). Third, the enzyme 1-acyl-sn-glycerol-3-phosphate acyltransferase converts LPA into phosphatidic acid (PA or 1,2-diacyl-sn-glycerol 3-phosphate) by esterifying an acyl-group to the sn-2 position of the glycerol backbone. PA is then transferred to the inner mitochondrial membrane to continue cardiolipin synthesis. Fourth, magnesium-dependent phosphatidate cytidylyltransferase catalyzes the conversion of PA into CDP-diacylglycerol. Fifth, CDP-diacylglycerol--glycerol-3-phosphate 3-phosphatidyltransferase synthesizes phosphatidylglycerophosphate (PGP). Sixth, phosphatidylglycerophosphatase and protein-tyrosine phosphatase dephosphorylates PGP to form phosphatidylglycerol (PG). Last, cardiolipin synthase catalyzes the synthesis of cardiolipin by transferring a phosphatidyl group from a second CDP-diacylglycerol to PG. It requires a divalent metal cation cofactor.

Reactions among these elements
1. Dihydroxyacetone phosphate + NADH => Glycerol 3-phosphate + NAD; enzyme: Glycerol-3-phosphate dehydrogenase [NAD(+)], cytoplasmic (Gpd1)
2. Anteisotridecanoyl-CoA + Glycerol 3-phosphate => Coenzyme A + LysoPA(a-13:0/0:0); enzyme: Glycerol-3-phosphate acyltransferase
3. LysoPA(a-13:0/0:0) + Isotetracosanoyl-CoA => PA(a-13:0/i-24:0) + Coenzyme A; enzyme: 1-Acyl-sn-glycerol-3-phosphate acyltransferase epsilon
4. Cytidine triphosphate + PA(a-13:0/i-24:0) => Pyrophosphate + CDP-DG(a-13:0/i-24:0); enzyme: Phosphatidate cytidylyltransferase 2
5. CDP-DG(a-13:0/i-24:0) + Glycerol 3-phosphate => PGP(a-13:0/i-24:0) + Cytidine monophosphate; enzyme: CDP-diacylglycerol--glycerol-3-phosphate 3-phosphatidyltransferase, mitochondrial

Proteins
Glycerol-3-phosphate dehydrogenase [NAD(+)], cytoplasmic (Gpd1, P13707); Glycerol-3-phosphate dehydrogenase [NAD(+)], cytoplasmic (Gpd1, Q5DTS5); 1-Acyl-sn-glycerol-3-phosphate acyltransferase epsilon (Agpat5, Q9D1E8); 1-acyl-sn-glycerol-3-phosphate acyltransferase epsilon (Agpat5, Q8CGN6); Phosphatidate cytidylyltransferase 2 (Cds2, Q99L43); Phosphatidate cytidylyltransferase 2 (Cds2, Q6NSU1); CDP-diacylglycerol--glycerol-3-phosphate 3-phosphatidyltransferase, mitochondrial (Pgs1, Q8BHF7); CDP-diacylglycerol--glycerol-3-phosphate 3-phosphatidyltransferase, mitochondrial (Pgs1, Q8R4R7); Phosphatidylglycerophosphatase and protein-tyrosine phosphatase 1 (Ptpmt1, Q66GT5); Phosphatidylglycerophosphatase and protein-tyrosine phosphatase 1 (Ptpmt1, Q9D622); Glycerol-3-phosphate acyltransferase; Cardiolipin synthase

Genes in the diagram
Gpam, Crls1

Metabolites
Anteisotridecanoyl-CoA; CDP-DG(a-13:0/i-24:0); CDP-DG(a-15:0/i-22:0); Coenzyme A; Cytidine monophosphate; Cytidine triphosphate; Dihydroxyacetone phosphate; Glycerol 3-phosphate; Hydrogen Ion; Isotetracosanoyl-CoA; LysoPA(a-13:0/0:0); NAD; NADH; PA(a-13:0/i-24:0); PG(16:0/16:0); PGP(a-13:0/i-24:0); Phosphate; Pyrophosphate; Water

References
PMID 3027100, PMID 3755721, PMID 3015943, PMID 1721057, PMID 16682971, PMID 16141072